Pathway: Teichoic acid biosynthesis - Novosphingobium sp. Gsoil 351
KEGG pathway nog00552
Organism: Novosphingobium sp. Gsoil 351 (Prokaryotes > Bacteria > Alphaproteobacteria > Novosphingobium)
The steps and any description are KEGG's general ones. This genome's genes are matched to them by orthology.
Only part of this genome's gene assignments is listed here.
Class: Metabolism > Glycan biosynthesis and metabolism

Reactions:
- di-trans,poly-cis-Undecaprenyl diphosphate => di-trans,poly-cis-Undecaprenyl phosphate. di-trans,poly-cis-Undecaprenyl diphosphate + H2O <=> di-trans,poly-cis-Undecaprenyl phosphate + Orthophosphate (R05627, EC 3.6.1.27). Catalysed by undecaprenyl-diphosphatase: GKE62_09290.
- UDP-N-acetyl-alpha-D-glucosamine => UDP-2-acetamido-4-dehydro-2,6-dideoxyglucose. UDP-N-acetyl-alpha-D-glucosamine <=> UDP-2-acetamido-4-dehydro-2,6-dideoxyglucose + H2O (R10266, EC 4.2.1.135). Catalysed by UDP-N-acetylglucosamine 4,6-dehydratase: GKE62_10640.
